Exopolysaccharide biosynthesis - Sphingopyxis sp. PAMC25046
KEGG pathway sphx00543
Organism: Sphingopyxis sp. PAMC25046 (Prokaryotes > Bacteria > Alphaproteobacteria > Sphingopyxis)
Genes are placed on KEGG's reference pathway by orthology. The organism may not use every step.
Only part of this genome's gene assignments is listed here.
Class: Metabolism > Glycan biosynthesis and metabolism

## Genes
  E5675_05020: serine acetyltransferase [K00640; EC 2.3.1.30]
  cysE (E5675_12860): serine O-acetyltransferase [K00640; EC 2.3.1.30]
